119856.8 (emmamglass/Bacterial_Pathogens_GENRE_Database): Citrate cycle (TCA cycle)
Organism: Francisella tularensis subsp. tularensis
12 reactions and 14 genes.
The model file names no subsystems; reactions are grouped by the subsystem or pathway that their identifiers have in BiGG, VMH, KEGG or MetaCyc, so a group may be only a fragment of its pathway.
Identifiers like ftd:AS84_490 are KEGG genes, often of other species, which seem to stand in for this genome's matching genes.

reaction | equation | compartment | EC | gene rule | PMID
Fumarate Hydratase | L-Malate ⇌ H2O + Fumarate | cytosol | 4.2.1.2 | ftd:AS84_490 or ftd:AS84_354 | -
Complex_II | Succinate + Q ⇌ QH2 + Fumarate | cytosol | 1.3.5.1 | ftd:AS84_852 or ftq:RO31_0077 or ftn:FTN_1636 or ftu:FTT_0074 | -
Succinate Thiokinase | ATP + CoA + Succinate ⇌ ADP + Phosphate + Succinyl-CoA | cytosol | 6.2.1.5 | fto:X557_08010 or ftu:FTT_0503c | -
2-oxoacid dehydrogenase family protein | Succinyl-CoA + Dihydrolipoamide-E ⇌ S-Succinyldihydrolipoamide-E + CoA | cytosol | 2.3.1.61 | ftd:AS84_856 | -
2-oxoglutarate dehydrogenase E1 component, putative / oxoglutarate decarboxylase, putative / alpha-ketoglutaric dehydrogenase, putative | 3-Carboxy-1-hydroxypropyl-ThPP + Enzyme N6-(lipoyl)lysine ⇌ TPP + S-Succinyldihydrolipoamide-E | cytosol | 1.2.4.2 | ftd:AS84_855 | -
2-Oxoglutarate Dehydrogenase E1 Component, Putative / Oxoglutarate Decarboxylase, Putative / Alpha-Ketoglutaric Dehydrogenase, Putative | 2-Oxoglutarate + TPP + H+ → 3-Carboxy-1-hydroxypropyl-ThPP + CO2 | cytosol | 1.2.4.2 | ftd:AS84_855 | -
Malate Dehydrogenase (Nad) | NAD + L-Malate ⇌ NADH + Oxaloacetate + H+ | cytosol | 1.1.1.299, 1.1.1.37 | fty:CH70_968 | -
Citrate Synthase | H2O + Acetyl-CoA + Oxaloacetate → Citrate + CoA + H+ | cytosol | 2.3.3.1, 2.3.3.16, 2.3.3.3 | ftd:AS84_850 | -
Aconitate Hydratase | Citrate ⇌ H2O + cis-Aconitate | cytosol | 4.2.1.3, 4.2.1.4 | ftd:AS84_867 | -
Aconitate Hydratase, Cytoplasmic, Putative / Citrate Hydro-Lyase/Aconitase, Putative | cis-Aconitate + H2O ⇌ Isocitrate | cytosol | 4.2.1.3 | ftd:AS84_867 | -
Isocitrate:Nadp+ Oxidoreductase | NADP + Isocitrate ⇌ NADPH + H+ + Oxalosuccinate | cytosol | 1.1.1.42 | ftd:AS84_1071 | -
IDH (ambiguous) | Oxalosuccinate + H+ → CO2 + 2-Oxoglutarate | cytosol | 1.1.1.42, 4.1.1.- | ftd:AS84_1071 | -

Genes: ftd:AS84_856, ftd:AS84_490, ftd:AS84_354, ftd:AS84_852, ftq:RO31_0077, ftn:FTN_1636, ftu:FTT_0074, ftd:AS84_850, ftd:AS84_867, fto:X557_08010, ftu:FTT_0503c, ftd:AS84_855, fty:CH70_968, ftd:AS84_1071